One subsystem of azospira_genomic (mishakula-group/community_sampling), a genome-scale metabolic model of an organism or community that the file does not name: 38 reactions and 5 genes.
The model file names no subsystems; reactions are grouped by the subsystem or pathway that their identifiers have in BiGG, VMH, KEGG or MetaCyc, so a group may be only a fragment of its pathway.

- 2 Acetyl-CoA0 [oryzae_c] + 0.01 oryzae_ACACT1_oryzae_c upper bound [fraction_reaction] <=> CoA0 [oryzae_c] + Acetoacetyl-CoA0 [oryzae_c] + 0.01 oryzae_ACACT1_oryzae_c lower bound [fraction_reaction]. Acetyl-CoA:acetyl-CoA C-acetyltransferase (EC 2.3.1.9, 2.3.1.16), encoded by oryzae_NC_016616_1_1002379_1003551 or oryzae_NC_016616_1_319623_318427 or oryzae_NC_016616_1_331042_329777 or oryzae_NC_016616_1_3484069_3482900. KEGG R00238; MetaNetX MNXR95194.
- NAD0 [oryzae_c] + (S)-3-Hydroxybutyryl-CoA0 [oryzae_c] + 0.01 oryzae_HACD1_oryzae_c upper bound [fraction_reaction] <=> H+0 [oryzae_c] + NADH0 [oryzae_c] + Acetoacetyl-CoA0 [oryzae_c] + 0.01 oryzae_HACD1_oryzae_c lower bound [fraction_reaction]. (S)-3-Hydroxybutanoyl-CoA:NAD+ oxidoreductase (EC 1.1.1.35), encoded by oryzae_NC_016616_1_328770_326938. KEGG R01975; MetaNetX MNXR100541.
- NAD0 [oryzae_c] + (S)-3-Hydroxyhexadecanoyl-CoA0 [oryzae_c] + 0.01 oryzae_HACD7_oryzae_c upper bound [fraction_reaction] <=> H+0 [oryzae_c] + NADH0 [oryzae_c] + 3-Oxopalmitoyl-CoA0 [oryzae_c] + 0.01 oryzae_HACD7_oryzae_c lower bound [fraction_reaction]. (S)-3-Hydroxyhexadecanoyl-CoA:NAD+ oxidoreductase (EC 1.1.1.35), encoded by oryzae_NC_016616_1_328770_326938. KEGG R04737; MetaNetX MNXR100548.
- Acetyl-CoA0 [oryzae_c] + Myristoyl-CoA0 [oryzae_c] + 0.01 oryzae_ACACT7m_oryzae_c upper bound [fraction_reaction] <=> CoA0 [oryzae_c] + 3-Oxopalmitoyl-CoA0 [oryzae_c] + 0.01 oryzae_ACACT7m_oryzae_c lower bound [fraction_reaction]. myristoyl-CoA:acetylCoA C-myristoyltransferase (EC 2.3.1.16), encoded by oryzae_NC_016616_1_331042_329777. KEGG R03991; MetaNetX MNXR95203.
- CoA0 [oryzae_c] + 3-Oxoadipyl-CoA0 [oryzae_c] + 0.01 oryzae__3OXCOAT_oryzae_c lower bound [fraction_reaction] => Acetyl-CoA0 [oryzae_c] + Succinyl-CoA0 [oryzae_c]. Succinyl-CoA:acetyl-CoA C-acyltransferase (EC 2.3.1.16), encoded by oryzae_NC_016616_1_331042_329777. KEGG R00829; MetaNetX MNXR94967.
- Acetyl-CoA0 [oryzae_c] + Propionyl-CoA0 [oryzae_c] + 0.01 oryzae_ACACT10m_oryzae_c upper bound [fraction_reaction] <=> CoA0 [oryzae_c] + 2-Methylacetoacetyl-CoA0 [oryzae_c] + 0.01 oryzae_ACACT10m_oryzae_c lower bound [fraction_reaction]. acetyl-CoA:propanoyl-CoA 2-C-acetyltransferase (EC 2.3.1.16), encoded by oryzae_NC_016616_1_331042_329777. KEGG R00927; MetaNetX MNXR95195.
- Acetyl-CoA0 [oryzae_c] + Butyryl-CoA0 [oryzae_c] + 0.01 oryzae_ACACT2_oryzae_c upper bound [fraction_reaction] <=> CoA0 [oryzae_c] + 3-Oxohexanoyl-CoA0 [oryzae_c] + 0.01 oryzae_ACACT2_oryzae_c lower bound [fraction_reaction]. butanoyl-CoA:acetyl-CoA C-butanoyltransferase (EC 2.3.1.16), encoded by oryzae_NC_016616_1_331042_329777. KEGG R01177; MetaNetX MNXR95196.
- NAD0 [oryzae_c] + (S)-Hydroxyhexanoyl-CoA0 [oryzae_c] + 0.01 oryzae_HACD2_oryzae_c upper bound [fraction_reaction] <=> H+0 [oryzae_c] + NADH0 [oryzae_c] + 3-Oxohexanoyl-CoA0 [oryzae_c] + 0.01 oryzae_HACD2_oryzae_c lower bound [fraction_reaction]. (S)-hydroxyhexanoyl-CoA:NAD+ oxidoreductase (EC 1.1.1.35), encoded by oryzae_NC_016616_1_328770_326938. KEGG R04748; MetaNetX MNXR100543.
- NAD0 [oryzae_c] + (S)-3-Hydroxydodecanoyl-CoA0 [oryzae_c] + 0.01 oryzae_HACD5_oryzae_c upper bound [fraction_reaction] <=> H+0 [oryzae_c] + NADH0 [oryzae_c] + 3-Oxododecanoyl-CoA0 [oryzae_c] + 0.01 oryzae_HACD5_oryzae_c lower bound [fraction_reaction]. (S)-3-hydroxydodecanoyl-CoA:NAD+ oxidoreductase (EC 1.1.1.35), encoded by oryzae_NC_016616_1_328770_326938. KEGG R04741; MetaNetX MNXR100546.
- Acetyl-CoA0 [oryzae_c] + Decanoyl-CoA0 [oryzae_c] + 0.01 oryzae_ACACT5r_1_oryzae_c upper bound [fraction_reaction] <=> CoA0 [oryzae_c] + 3-Oxododecanoyl-CoA0 [oryzae_c] + 0.01 oryzae_ACACT5r_1_oryzae_c lower bound [fraction_reaction]. Decanoyl-CoA:acetyl-CoA C-acyltransferase (EC 2.3.1.16), encoded by oryzae_NC_016616_1_331042_329777. KEGG R04742; MetaNetX MNXR95200.
- Acetyl-CoA0 [oryzae_c] + Octanoyl-CoA0 [oryzae_c] + 0.01 oryzae_ACACT4m_oryzae_c upper bound [fraction_reaction] <=> CoA0 [oryzae_c] + 3-Oxodecanoyl-CoA0 [oryzae_c] + 0.01 oryzae_ACACT4m_oryzae_c lower bound [fraction_reaction]. Octanoyl-CoA:acetyl-CoA C-acyltransferase (EC 2.3.1.16), encoded by oryzae_NC_016616_1_331042_329777. KEGG R03778; MetaNetX MNXR95198.
- NAD0 [oryzae_c] + (S)-Hydroxydecanoyl-CoA0 [oryzae_c] + 0.01 oryzae_HACD4_oryzae_c upper bound [fraction_reaction] <=> H+0 [oryzae_c] + NADH0 [oryzae_c] + 3-Oxodecanoyl-CoA0 [oryzae_c] + 0.01 oryzae_HACD4_oryzae_c lower bound [fraction_reaction]. (S)-hydroxydecanoyl-CoA:NAD+ oxidoreductase (EC 1.1.1.35), encoded by oryzae_NC_016616_1_328770_326938. KEGG R04743; MetaNetX MNXR100545.
- NAD0 [oryzae_c] + (S)-Hydroxyoctanoyl-CoA0 [oryzae_c] + 0.01 oryzae_HACD3_oryzae_c upper bound [fraction_reaction] <=> H+0 [oryzae_c] + NADH0 [oryzae_c] + 3-Oxooctanoyl-CoA0 [oryzae_c] + 0.01 oryzae_HACD3_oryzae_c lower bound [fraction_reaction]. (S)-hydroxyoctanoyl-CoA:NAD+ oxidoreductase (EC 1.1.1.35), encoded by oryzae_NC_016616_1_328770_326938. KEGG R04745; MetaNetX MNXR100544.
- Acetyl-CoA0 [oryzae_c] + Hexanoyl-CoA0 [oryzae_c] + 0.01 oryzae_rxn03248_oryzae_c0_oryzae_c upper bound [fraction_reaction] <=> CoA0 [oryzae_c] + 3-Oxooctanoyl-CoA0 [oryzae_c] + 0.01 oryzae_rxn03248_oryzae_c0_oryzae_c lower bound [fraction_reaction]. Hexanoyl-CoA:acetyl-CoA C-acyltransferase (EC 2.3.1.16), encoded by oryzae_NC_016616_1_331042_329777. KEGG R04747; MetaNetX MNXR109092.
- CoA0 [oryzae_c] + Benzoyl acetyl-CoA0 [oryzae_c] + 0.01 oryzae_rxn03796_oryzae_c0_oryzae_c upper bound [fraction_reaction] <=> H+0 [oryzae_c] + Acetyl-CoA0 [oryzae_c] + Benzoyl-CoA0 [oryzae_c] + 0.01 oryzae_rxn03796_oryzae_c0_oryzae_c lower bound [fraction_reaction]. R05506 (EC 2.3.1.16), encoded by oryzae_NC_016616_1_331042_329777. KEGG R05506; MetaNetX MNXR109642.
- Acetyl-CoA0 [oryzae_c] + Acyl-CoA0 [oryzae_c] + 0.01 oryzae_KATp_oryzae_c upper bound [fraction_reaction] <=> CoA0 [oryzae_c] + 3-Oxoacyl-CoA0 [oryzae_c] + 0.01 oryzae_KATp_oryzae_c lower bound [fraction_reaction]. Acyl-CoA:acetyl-CoA C-acyltransferase (EC 2.3.1.16), encoded by oryzae_NC_016616_1_331042_329777. KEGG R00391; MetaNetX MNXR100928.
- NAD0 [oryzae_c] + (S)-3-Hydroxyacyl-CoA0 [oryzae_c] + 0.01 oryzae_HACDp_oryzae_c upper bound [fraction_reaction] <=> H+0 [oryzae_c] + NADH0 [oryzae_c] + 3-Oxoacyl-CoA0 [oryzae_c] + 0.01 oryzae_HACDp_oryzae_c lower bound [fraction_reaction]. (3S)-3-Hydroxyacyl-CoA:NAD+ oxidoreductase (EC 1.1.1.35), encoded by oryzae_NC_016616_1_328770_326938. KEGG R01778; MetaNetX MNXR100551.
- NAD0 [oryzae_c] + 3alpha,7alpha,24-Trihydroxy-5betaholestanoyl-CoA0 [oryzae_c] + 0.01 oryzae_rxn03287_oryzae_c0_oryzae_c upper bound [fraction_reaction] <=> H+0 [oryzae_c] + NADH0 [oryzae_c] + 3alpha,7alpha-Dihydroxy-5beta-24-oxocholestanoyl-CoA0 [oryzae_c] + 0.01 oryzae_rxn03287_oryzae_c0_oryzae_c lower bound [fraction_reaction]. 3alpha,7alpha,24-trihydroxy-5beta-cholestanoyl-CoA:NAD+ oxidoreductase (EC 1.1.1.35), encoded by oryzae_NC_016616_1_328770_326938. KEGG R04810; MetaNetX MNXR109134.
- NAD0 [oryzae_c] + 3alpha,7alpha,12alpha,24-Tetrahydroxy-5betaholestanoyl-CoA0 [oryzae_c] + 0.01 oryzae_rxn03289_oryzae_c0_oryzae_c upper bound [fraction_reaction] <=> H+0 [oryzae_c] + NADH0 [oryzae_c] + 3alpha,7alpha,12alpha-Trihydroxy-5beta-24-oxocholestanoyl-CoA0 [oryzae_c] + 0.01 oryzae_rxn03289_oryzae_c0_oryzae_c lower bound [fraction_reaction]. 3alpha,7alpha,12alpha,24-tetrahydroxy-5beta-cholestanoyl-CoA:NAD+ oxidoreductase (EC 1.1.1.35), encoded by oryzae_NC_016616_1_328770_326938. KEGG R04812; MetaNetX MNXR109136.
- NAD0 [oryzae_c] + (24R,25R)-3alpha,7alpha,12alpha,24-Tetrahydroxy-5betaholestan-26- oyl-CoA0 [oryzae_c] + 0.01 oryzae_rxn15495_oryzae_c0_oryzae_c upper bound [fraction_reaction] <=> H+0 [oryzae_c] + NADH0 [oryzae_c] + 3alpha,7alpha,12alpha-Trihydroxy-5beta-24-oxocholestanoyl-CoA0 [oryzae_c] + 0.01 oryzae_rxn15495_oryzae_c0_oryzae_c lower bound [fraction_reaction]. 3alpha,7alpha,12alpha,24-tetrahydroxy-5beta-cholestanoyl-CoA:NAD+ oxidoreductase (EC 1.1.1.35), encoded by oryzae_NC_016616_1_328770_326938.
- NAD0 [oryzae_c] + (Hydroxymethylphenyl)succinyl-CoA0 [oryzae_c] + 0.01 oryzae_rxn03860_oryzae_c0_oryzae_c upper bound [fraction_reaction] <=> H+0 [oryzae_c] + NADH0 [oryzae_c] + Benzoylsuccinyl-CoA0 [oryzae_c] + 0.01 oryzae_rxn03860_oryzae_c0_oryzae_c lower bound [fraction_reaction]. (3S)-3-Hydroxyacyl-CoA:NAD+ oxidoreductase (EC 1.1.1.35), encoded by oryzae_NC_016616_1_328770_326938. KEGG R05575; MetaNetX MNXR109693.
- H+0 [oryzae_c] + NADH0 [oryzae_c] + 3-Oxoadipyl-CoA0 [oryzae_c] + 0.01 oryzae_HADPCOADH3_oryzae_c lower bound [fraction_reaction] => NAD0 [oryzae_c] + (3S)-3-Hydroxyadipyl-CoA0 [oryzae_c]. (S)-3-hydroxyacyl-CoA:NAD+ oxidoreductase (EC 1.1.1.35), encoded by oryzae_NC_016616_1_328770_326938. KEGG R06941; MetaNetX MNXR100555.
- NAD0 [oryzae_c] + 3-Hydroxy-OPC8-CoA0 [oryzae_c] + 0.01 oryzae_rxn07680_oryzae_c0_oryzae_c upper bound [fraction_reaction] <=> H+0 [oryzae_c] + NADH0 [oryzae_c] + 3-Oxo-OPC8-CoA0 [oryzae_c] + 0.01 oryzae_rxn07680_oryzae_c0_oryzae_c lower bound [fraction_reaction]. R07890 (EC 1.1.1.35), encoded by oryzae_NC_016616_1_328770_326938. KEGG R07890; MetaNetX MNXR111473.
- Acetyl-CoA0 [oryzae_c] + OPC6-CoA0 [oryzae_c] + 0.01 oryzae_rxn07681_oryzae_c0_oryzae_c upper bound [fraction_reaction] <=> CoA0 [oryzae_c] + 3-Oxo-OPC8-CoA0 [oryzae_c] + 0.01 oryzae_rxn07681_oryzae_c0_oryzae_c lower bound [fraction_reaction]. R07891 (EC 2.3.1.16), encoded by oryzae_NC_016616_1_331042_329777. KEGG R07891; MetaNetX MNXR111474.
- Acetyl-CoA0 [oryzae_c] + Lauroyl-CoA0 [oryzae_c] + 0.01 oryzae_ACACT6m_oryzae_c upper bound [fraction_reaction] <=> CoA0 [oryzae_c] + 3-Oxotetradecanoyl-CoA0 [oryzae_c] + 0.01 oryzae_ACACT6m_oryzae_c lower bound [fraction_reaction]. Lauroyl-CoA:acetyl-CoA C-acyltransferase (EC 2.3.1.16), encoded by oryzae_NC_016616_1_331042_329777. KEGG R03858; MetaNetX MNXR95201.
- H+0 [oryzae_c] + NADH0 [oryzae_c] + 3-Oxotetradecanoyl-CoA0 [oryzae_c] + 0.01 oryzae_HACD6_oryzae_c lower bound [fraction_reaction] => NAD0 [oryzae_c] + (S)-3-Hydroxytetradecanoyl-CoA0 [oryzae_c]. (S)-3-Hydroxytetradecanoyl-CoA:NAD+ oxidoreductase (EC 1.1.1.35), encoded by oryzae_NC_016616_1_328770_326938. KEGG R04739; MetaNetX MNXR100547.
- NAD0 [oryzae_c] + 3-Hydroxy-OPC6-CoA0 [oryzae_c] + 0.01 oryzae_rxn07684_oryzae_c0_oryzae_c upper bound [fraction_reaction] <=> H+0 [oryzae_c] + NADH0 [oryzae_c] + 3-Oxo-OPC6-CoA0 [oryzae_c] + 0.01 oryzae_rxn07684_oryzae_c0_oryzae_c lower bound [fraction_reaction]. R07894 (EC 1.1.1.35), encoded by oryzae_NC_016616_1_328770_326938. KEGG R07894; MetaNetX MNXR111477.
- Acetyl-CoA0 [oryzae_c] + OPC4-CoA0 [oryzae_c] + 0.01 oryzae_rxn07685_oryzae_c0_oryzae_c upper bound [fraction_reaction] <=> CoA0 [oryzae_c] + 3-Oxo-OPC6-CoA0 [oryzae_c] + 0.01 oryzae_rxn07685_oryzae_c0_oryzae_c lower bound [fraction_reaction]. R07895 (EC 2.3.1.16), encoded by oryzae_NC_016616_1_331042_329777. KEGG R07895; MetaNetX MNXR111478.
- Acetyl-CoA0 [oryzae_c] + (+)-7-Isojasmonic acid CoA0 [oryzae_c] + 0.01 oryzae_rxn07689_oryzae_c0_oryzae_c upper bound [fraction_reaction] <=> CoA0 [oryzae_c] + 3-Oxo-OPC4-CoA0 [oryzae_c] + 0.01 oryzae_rxn07689_oryzae_c0_oryzae_c lower bound [fraction_reaction]. R07899 (EC 2.3.1.16), encoded by oryzae_NC_016616_1_331042_329777. KEGG R07899; MetaNetX MNXR111482.
- Acetyl-CoA0 [oryzae_c] + (4Z,7Z,10Z,13Z,16Z,19Z)-Docosahexaenoyl-CoA0 [oryzae_c] + 0.01 oryzae_rxn07727_oryzae_c0_oryzae_c upper bound [fraction_reaction] <=> CoA0 [oryzae_c] + (6Z,9Z,12Z,15Z,18Z,21Z)-3-Oxotetracosahexa-6,9,12,15,18,21-enoyl-CoA0 [oryzae_c] + 0.01 oryzae_rxn07727_oryzae_c0_oryzae_c lower bound [fraction_reaction]. R07937 (EC 2.3.1.16), encoded by oryzae_NC_016616_1_331042_329777. KEGG R07937; MetaNetX MNXR111520.
- Acetyl-CoA0 [oryzae_c] + (4Z,7Z,10Z,13Z,16Z)-Docosapentaenoyl-CoA0 [oryzae_c] + 0.01 oryzae_rxn07743_oryzae_c0_oryzae_c upper bound [fraction_reaction] <=> CoA0 [oryzae_c] + (6Z,9Z,12Z,15Z,18Z)-3-Oxotetracosapenta-6,9,12,15,18-enoyl-CoA0 [oryzae_c] + 0.01 oryzae_rxn07743_oryzae_c0_oryzae_c lower bound [fraction_reaction]. R07953 (EC 2.3.1.16), encoded by oryzae_NC_016616_1_331042_329777. KEGG R07953; MetaNetX MNXR111536.
- CoA0 [oryzae_c] + 7-Methyl-3-oxo-6-octenoyl-CoA0 [oryzae_c] + 0.01 oryzae_rxn07880_oryzae_c0_oryzae_c upper bound [fraction_reaction] <=> Acetyl-CoA0 [oryzae_c] + 5-Methylhex-4-enoyl-CoA0 [oryzae_c] + 0.01 oryzae_rxn07880_oryzae_c0_oryzae_c lower bound [fraction_reaction]. 7-methyl-3-oxo-6-octenoyl-CoA:acetyl-CoA C-acyltransferase (EC 2.3.1.16), encoded by oryzae_NC_016616_1_331042_329777. KEGG R08091; MetaNetX MNXR111670.
- CoA0 [oryzae_c] + 5-Methyl-3-oxo-4-hexenoyl-CoA0 [oryzae_c] + 0.01 oryzae_rxn07884_oryzae_c0_oryzae_c upper bound [fraction_reaction] <=> H+0 [oryzae_c] + Acetyl-CoA0 [oryzae_c] + Dimethylacryloyl-CoA0 [oryzae_c] + 0.01 oryzae_rxn07884_oryzae_c0_oryzae_c lower bound [fraction_reaction]. 3-methylcrotonyl-CoA:acetyl-CoA C-acyltransferase (EC 2.3.1.16), encoded by oryzae_NC_016616_1_331042_329777. KEGG R08095; MetaNetX MNXR111674.
- NAD0 [oryzae_c] + 3-Hydroxy-OPC4-CoA0 [oryzae_c] + 0.01 oryzae_rxn07688_oryzae_c0_oryzae_c upper bound [fraction_reaction] <=> H+0 [oryzae_c] + NADH0 [oryzae_c] + 3-Oxo-OPC4-CoA0 [oryzae_c] + 0.01 oryzae_rxn07688_oryzae_c0_oryzae_c lower bound [fraction_reaction]. R07898 (EC 1.1.1.35), encoded by oryzae_NC_016616_1_328770_326938. KEGG R07898; MetaNetX MNXR111481.
- NAD0 [oryzae_c] + 3-Hydroxy-5-methylhex-4-enoyl-CoA0 [oryzae_c] + 0.01 oryzae_rxn07883_oryzae_c0_oryzae_c upper bound [fraction_reaction] <=> H+0 [oryzae_c] + NADH0 [oryzae_c] + 5-Methyl-3-oxo-4-hexenoyl-CoA0 [oryzae_c] + 0.01 oryzae_rxn07883_oryzae_c0_oryzae_c lower bound [fraction_reaction]. 3-hydroxy-5-methylhex-4-enoyl-CoA:NAD+ oxidoreductase (EC 1.1.1.35), encoded by oryzae_NC_016616_1_328770_326938. KEGG R08094; MetaNetX MNXR111673.
- NAD0 [oryzae_c] + (S)-3-Hydroxyisobutyrate0 [oryzae_c] + 0.01 oryzae_rxn15510_oryzae_c0_oryzae_c upper bound [fraction_reaction] <=> H+0 [oryzae_c] + NADH0 [oryzae_c] + (S)-Methylmalonate semialdehyde0 [oryzae_c] + 0.01 oryzae_rxn15510_oryzae_c0_oryzae_c lower bound [fraction_reaction]. 3-Hydroxy-2-methylpropanoate:NAD+ oxidoreductase (EC 1.1.1.35), encoded by oryzae_NC_016616_1_328770_326938.
- CoA0 [oryzae_c] + 3-Oxostearoyl-CoA0 [oryzae_c] + 0.01 oryzae_rxn08767_oryzae_c0_oryzae_c upper bound [fraction_reaction] => H+0 [oryzae_c] + Acetyl-CoA0 [oryzae_c] + Palmitoyl-CoA0 [oryzae_c]. 3-ketoacyl-CoA thiolase (EC 2.3.1.16), encoded by oryzae_NC_016616_1_331042_329777.
- NAD0 [oryzae_c] + (S)-3-Hydroxyoctadecanoyl-CoA0 [oryzae_c] + 0.01 oryzae_rxn08700_oryzae_c0_oryzae_c upper bound [fraction_reaction] => H+0 [oryzae_c] + NADH0 [oryzae_c] + 3-Oxostearoyl-CoA0 [oryzae_c]. 3-hydroxyacyl-CoA dehydrogenase (3-oxooctadecanoyl-CoA) (EC 1.1.1.35), encoded by oryzae_NC_016616_1_328770_326938.

Subsystem: 2-methylpropene degradation